A KEGG organism pathway
Organism: Clostridium perfringens SM101 (Prokaryotes > Bacteria > Clostridia > Clostridium)
The steps and any description are KEGG's general ones. This genome's genes are matched to them by orthology.

Genes
* CPR_1843: FucA [K01206; EC 3.2.1.51]
* CPR_0959: glycosyl hydrolase, family 20 [K12373; EC 3.2.1.52]
* nanH (CPR_0877): exo-alpha-sialidase [K01186; EC 3.2.1.18]
* CPR_1248: fibronectin type III domain protein [K01197; EC 3.2.1.35]

Name of this pathway: Lysosome - Clostridium perfringens SM101
KEGG pathway cpr04142
Class: Cellular Processes > Transport and catabolism
